Cardiolipin Biosynthesis CL(i-13:0/i-15:0/i-16:0/a-21:0)[rac] (PW537812)

Organism: Mus musculus
Category: Metabolic
Propagated by homology from PW449399

Description:
Cardiolipin (CL) is an important component of the inner mitochondrial membrane where it constitutes about 20% of the total lipid composition. It is essential for the optimal function of numerous enzymes that are involved in mitochondrial energy metabolism (Wikipedia). Cardiolipin biosynthesis occurs mainly in the mitochondria, but there also exists an alternative synthesis route for CDP-diacylglycerol that takes place in the endoplasmic reticulum. This second route may supplement this pathway. All membrane-localized enzymes are coloured dark green in the image. First, dihydroxyacetone phosphate (or glycerone phosphate) from glycolysis is used by the cytosolic enzyme glycerol-3-phosphate dehydrogenase [NAD(+)] to synthesize sn-glycerol 3-phosphate. Second, the mitochondrial outer membrane enzyme glycerol-3-phosphate acyltransferase esterifies an acyl-group to the sn-1 position of sn-glycerol 3-phosphate to form 1-acyl-sn-glycerol 3-phosphate (lysophosphatidic acid or LPA). Third, the enzyme 1-acyl-sn-glycerol-3-phosphate acyltransferase converts LPA into phosphatidic acid (PA or 1,2-diacyl-sn-glycerol 3-phosphate) by esterifying an acyl-group to the sn-2 position of the glycerol backbone. PA is then transferred to the inner mitochondrial membrane to continue cardiolipin synthesis. Fourth, magnesium-dependent phosphatidate cytidylyltransferase catalyzes the conversion of PA into CDP-diacylglycerol. Fifth, CDP-diacylglycerol--glycerol-3-phosphate 3-phosphatidyltransferase synthesizes phosphatidylglycerophosphate (PGP). Sixth, phosphatidylglycerophosphatase and protein-tyrosine phosphatase dephosphorylates PGP to form phosphatidylglycerol (PG). Last, cardiolipin synthase catalyzes the synthesis of cardiolipin by transferring a phosphatidyl group from a second CDP-diacylglycerol to PG. It requires a divalent metal cation cofactor.

Reactions among these elements:
1. Dihydroxyacetone phosphate + NADH => Glycerol 3-phosphate + NAD; catalysed by Glycerol-3-phosphate dehydrogenase [NAD(+)], cytoplasmic (Gpd1)
2. Isotridecanoyl-CoA + Glycerol 3-phosphate => Coenzyme A + LysoPA(i-13:0/0:0); catalysed by Glycerol-3-phosphate acyltransferase
3. LysoPA(i-13:0/0:0) + Isopentadecanoyl-CoA => PA(i-13:0/i-15:0) + Coenzyme A; catalysed by 1-Acyl-sn-glycerol-3-phosphate acyltransferase epsilon
4. Cytidine triphosphate + PA(i-13:0/i-15:0) => Pyrophosphate + CDP-DG(i-13:0/i-15:0); catalysed by Phosphatidate cytidylyltransferase 2
5. CDP-DG(i-13:0/i-15:0) + Glycerol 3-phosphate => PGP(i-13:0/i-15:0) + Cytidine monophosphate; catalysed by CDP-diacylglycerol--glycerol-3-phosphate 3-phosphatidyltransferase, mitochondrial

Proteins:
Glycerol-3-phosphate dehydrogenase [NAD(+)], cytoplasmic (Gpd1, P13707); Glycerol-3-phosphate dehydrogenase [NAD(+)], cytoplasmic (Gpd1, Q5DTS5); 1-Acyl-sn-glycerol-3-phosphate acyltransferase epsilon (Agpat5, Q9D1E8); 1-acyl-sn-glycerol-3-phosphate acyltransferase epsilon (Agpat5, Q8CGN6); Phosphatidate cytidylyltransferase 2 (Cds2, Q99L43); Phosphatidate cytidylyltransferase 2 (Cds2, Q6NSU1); CDP-diacylglycerol--glycerol-3-phosphate 3-phosphatidyltransferase, mitochondrial (Pgs1, Q8BHF7); CDP-diacylglycerol--glycerol-3-phosphate 3-phosphatidyltransferase, mitochondrial (Pgs1, Q8R4R7); Phosphatidylglycerophosphatase and protein-tyrosine phosphatase 1 (Ptpmt1, Q66GT5); Phosphatidylglycerophosphatase and protein-tyrosine phosphatase 1 (Ptpmt1, Q9D622); Glycerol-3-phosphate acyltransferase; Cardiolipin synthase

Genes in the diagram:
Gpam, Crls1

Metabolites:
CDP-DG(i-13:0/i-15:0); CDP-DG(i-16:0/a-21:0); Coenzyme A; Cytidine monophosphate; Cytidine triphosphate; Dihydroxyacetone phosphate; Glycerol 3-phosphate; Hydrogen Ion; Isopentadecanoyl-CoA; Isotridecanoyl-CoA; LysoPA(i-13:0/0:0); NAD; NADH; PA(i-13:0/i-15:0); PG(16:0/16:0); PGP(i-13:0/i-15:0); Phosphate; Pyrophosphate; Water